Gut microbiome atlas model msp_0379: D-Glutamine and D-glutamate metabolism
Organism: Merdimonas faecis (metagenomic species pangenome msp_0379)
4 reactions.
The model file names no subsystems; reactions are grouped by the subsystem or pathway that their identifiers have in BiGG, VMH, KEGG or MetaCyc, so a group may be only a fragment of its pathway.

1. L-Glutamate racemase, EC 5.1.1.3
   L-Glutamate <=> D-Glutamate  (cytosol)

2. UDP-N-acetylmuramoyl-L-alanine:D-glutamate ligase(ADP-forming), EC 6.3.2.9
   ATP + D-Glutamate + UDP-N-acetylmuramoyl-L-alanine => ADP + Phosphate + H+ + UDP-N-acetylmuramoyl-L-alanyl-D-glutamate  (cytosol)

3. D-Glutamine amidohydrolase, EC 3.5.1.2, 3.5.1.35, 3.5.1.38
   H2O + D-Glutamine => NH3 + D-Glutamate  (cytosol)

4. UDP-N-acetylmuramate:L-alanine ligase (ADP-forming), EC 6.3.2.8
   ATP + L-Alanine + UDP-MurNAc => ADP + Phosphate + H+ + UDP-N-acetylmuramoyl-L-alanine  (cytosol)